One subsystem of GCA_900200035.1 (dienerlab/2026_strain_course), a genome-scale metabolic model of an organism or community that the file does not name: 10 reactions and 26 genes.

- H+ + H2CO3 ⇌ H2O + CO2 in the cytosol. carbonate hydro-lyase (carbon-dioxide-forming) (EC 4.2.1.1), encoded by FZTC01000022_1_194 and (FZTC01000022_1_195 or FZTC01000022_1_200) and FZTC01000022_1_204.
- NADP + CoA + 3-Oxopropanoate ⇌ H+ + NADPH + Malonyl-CoA in the cytosol. 3-oxopropanoate:NADP+ oxidoreductase (CoA-malonylating) (EC 1.2.1.18), encoded by FZTC01000010_1_132 or FZTC01000010_1_88 or FZTC01000012_1_65 or FZTC01000015_1_42 or FZTC01000017_1_115 or FZTC01000019_1_164 or FZTC01000019_1_464 or FZTC01000019_1_53 or FZTC01000021_1_16.
- L-methylmalonyl-CoA ⇌ Succinyl-CoA in the cytosol. (R)-Methylmalonyl-CoA CoA-carbonylmutase (EC 5.4.99.2), encoded by FZTC01000034_1_74.
- L-methylmalonyl-CoA ⇌ D-methylmalonyl-CoA in the cytosol. Methylmalonyl-CoA epimerase (EC 5.1.99.1), no gene assigned.
- 3-Hydroxypropanoyl-CoA ⇌ H2O + Acrylyl-CoA in the cytosol. 3-Hydroxypropionyl-CoA hydro-lyase (EC 4.2.1.17), encoded by FZTC01000007_1_83 or FZTC01000019_1_103 or FZTC01000019_1_104 or FZTC01000022_1_258.
- NADPH + Acrylyl-CoA → NADP + Propionyl-CoA in the cytosol. propanoyl-CoA:NADP+ 2-oxidoreductase (EC 1.3.1.84), encoded by FZTC01000045_1_133.
- Acetyl-CoA + carboxybiotin → Malonyl-CoA + BIOT in the cytosol. Acetyl-CoA carbon-dioxide ligase (EC 2.1.3.15), encoded by FZTC01000014_1_351 and FZTC01000022_1_241.
- H+ + NADPH + 3-Oxopropanoate → NADP + Hydracrylic acid in the cytosol. 3-hydroxypropionate:NADP+ oxidoreductase (EC 1.1.1.298), encoded by FZTC01000015_1_512 or FZTC01000017_1_128 or FZTC01000019_1_519.
- ATP + H2CO3 + Holo-[carboxylase] → Phosphate + H+ + ADP + Carboxybiotin-carboxyl-carrier protein in the cytosol. biotin-carboxyl-carrier-protein:carbon-dioxide ligase (ADP-forming) (EC 6.3.4.14), encoded by FZTC01000019_1_279 or FZTC01000045_1_137.
- Acetyl-CoA + Carboxybiotin-carboxyl-carrier protein → Malonyl-CoA + Holo-[carboxylase] in the cytosol. Acetyl-CoA:carbon-dioxide ligase (ADP-forming) (EC 2.1.3.15), encoded by FZTC01000014_1_351 and FZTC01000022_1_241.

Subsystem: 3-hydroxypropanoate cycle